NP_bin_11_pep (JianfengLiu1/Biohydrogen_GEMs_iMeta): Purine metabolism
Organism: an organism or community that the file does not name
3 reactions and 1 gene.
The model file names no subsystems; reactions are grouped by the subsystem or pathway that their identifiers have in BiGG, VMH, KEGG or MetaCyc, so a group may be only a fragment of its pathway.

1. Deoxyguanosine kinase, EC 2.7.1.113, 2.7.1.145, 2.7.1.74
   ATP + Deoxyguanosine => ADP + DGMP + H+  (cytosol)

2. GDPDPKE
   ATP + GTP + 6 H+ => AMP + PppGpp  (cytosol)
   Genes: NP_bin_11_GM000441

3. PPGPPDPE
   H2O + PppGpp => GTP + 7 H+ + Diphosphate  (cytosol)
   Genes: NP_bin_11_GM000441